One subsystem of AGORA2 Acinetobacter baumannii NIPH 70, a genome-scale metabolic model of Acinetobacter baumannii NIPH 70, version 2.01: 13 reactions and 13 genes.

- 5-amino-1-(5-phospho-D-ribosyl)imidazole-4-carboxylate + proton -> 5-amino-1-(5-phospho-D-ribosyl)imidazole + Carbon dioxide in the cytosol. 5aizc decarboxylase (EC 4.1.1.21), encoded by (F915_RS23055 and F915_RS23060) or F915_RS23055 or F915_RS23060.
- Adenosine + Water + proton -> Inosine + Ammonium in the cytosol. Adenosine Deaminase (EC 3.5.4.4), encoded by F915_RS17445 or F915_RS19985.
- Inosine + hydrogenphosphate <-> Hypoxanthine + alpha-D-Ribose 1-phosphate in the cytosol. Purine-Nucleoside Phosphorylase (Inosine) (EC 2.4.2.1, 2.4.2.15), encoded by F915_RS06205.
- Deoxyinosine + hydrogenphosphate <-> 2-Deoxy-D-ribose 1-phosphate + Hypoxanthine in the cytosol. Purine-Nucleoside Phosphorylase (Deoxyinosine) (EC 2.4.2.1, 2.4.2.4), encoded by F915_RS06205.
- 2-deoxyadenosine + hydrogenphosphate <-> 2-Deoxy-D-ribose 1-phosphate + Adenine in the cytosol. Purine-Nucleoside Phosphorylase (Deoxyadenosine) (EC 2.4.2.1), encoded by F915_RS06205.
- Deoxyguanosine + hydrogenphosphate <-> 2-Deoxy-D-ribose 1-phosphate + Guanine in the cytosol. Purine-Nucleoside Phosphorylase (Deoxyguanosine) (EC 2.4.2.1, 2.4.2.4), encoded by F915_RS06205.
- Guanine + Water + proton -> Ammonium + Xanthine in the cytosol. Guanine Deaminase (EC 3.5.4.3), encoded by F915_RS23105.
- 5-Phospho-alpha-D-ribose 1-diphosphate + Xanthine -> Diphosphate + Xanthosine 5-phosphate in the cytosol. xanthine phosphoribosyltransferase (EC 2.4.2.22, 2.4.2.8), encoded by F915_RS23115 or F915_RS08210.
- Water + Nicotinamide adenine dinucleotide + Xanthine -> proton + Nicotinamide adenine dinucleotide - reduced + Urate in the cytosol. Xanthine:NAD+ Oxidoreductase (EC 1.17.1.4), encoded by F915_RS11105 and F915_RS11110 and F915_RS11105.
- Guanosine + hydrogenphosphate <-> Guanine + alpha-D-Ribose 1-phosphate in the cytosol. Purine-Nucleoside Phosphorylase (Guanosine) (EC 2.4.2.1, 2.4.2.15), encoded by F915_RS06205.
- allantoate + Water <-> (-)-Ureidoglycolate + Urea in the cytosol. Allantoate amidinohydrolase (EC 3.5.3.4), encoded by F915_RS06485.
- Allantoin <-> (R)-Allantoin in the cytosol. (S)(+)-Allantoin racemase, encoded by F915_RS16110.
- Water + IMP -> Inosine + hydrogenphosphate in the cytosol. 5-Nucleotidase (IMP) (EC 3.1.3.5, 3.1.3.99), encoded by F915_RS14565.

Genes: F915_RS23055, F915_RS23060, F915_RS17445, F915_RS19985, F915_RS06485, F915_RS16110, F915_RS23105, F915_RS14565, F915_RS06205, F915_RS23115, F915_RS08210, F915_RS11105, F915_RS11110

Subsystem: Purine catabolism